Pathway: Microbial metabolism in diverse environments - Lacipirellula parvula (part 2 of 2)
KEGG pathway lpav01120
Organism: Lacipirellula parvula (Prokaryotes > Bacteria > Planctomycetota > Lacipirellula)
Genes are placed on KEGG's reference pathway by orthology. The organism may not use every step.

## Further reactions
Pyruvate + Succinate semialdehyde <=> 2,4-Dihydroxyhept-2-enedioate. Succinate semialdehyde + Pyruvate <=> 2,4-Dihydroxyhept-2-enedioate (R01647, EC 4.1.2.52). Catalysed by 4-hydroxy-2-oxoheptanedioate aldolase: PLANPX_2461.
(S)-3-Hydroxybutanoyl-CoA <=> Acetoacetyl-CoA. (S)-3-Hydroxybutanoyl-CoA + NADP+ <=> Acetoacetyl-CoA + NADPH + H+ (R01976, EC 1.1.1.157). Catalysed by 3-hydroxybutyryl-CoA dehydrogenase: PLANPX_2460.
3-Methyl-cis,cis-hexadienedioate <=> 3-Methylmuconolactone (R09229, EC 5.5.1.1). Catalysed by muconate cycloisomerase: PLANPX_4803.
Oxaloacetate <=> Phosphoenolpyruvate. GTP + Oxaloacetate <=> GDP + Phosphoenolpyruvate + CO2 (R00431, EC 4.1.1.32). Catalysed by phosphoenolpyruvate carboxykinase (GTP): PLANPX_0568.
Oxaloacetate <=> Phosphoenolpyruvate. ITP + Oxaloacetate <=> IDP + Phosphoenolpyruvate + CO2 (R00726, EC 4.1.1.32). Catalysed by phosphoenolpyruvate carboxykinase (GTP): PLANPX_0568.
L-Glutamate <=> L-Glutamine. 2 L-Glutamate + NADP+ <=> L-Glutamine + 2-Oxoglutarate + NADPH + H+ (R00114, EC 1.4.1.13). Catalysed by glutamate synthase (NADPH) large chain: PLANPX_0133; glutamate synthase (NADPH) small chain: PLANPX_0135.
L-Glutamate <=> 2-Oxoglutarate. L-Glutamate + NAD+ + H2O <=> 2-Oxoglutarate + Ammonia + NADH + H+ (R00243, EC 1.4.1.3). Catalysed by glutamate dehydrogenase (NAD(P)+): PLANPX_0858, PLANPX_3669.
2-Oxoglutarate <=> Succinyl-CoA. 2-Oxoglutarate + CoA + NAD+ <=> Succinyl-CoA + CO2 + NADH + H+ (R08549, EC 1.2.1.105). Catalysed by 2-oxoglutarate dehydrogenase E1 component: PLANPX_4513; dihydrolipoyl dehydrogenase: PLANPX_5953; 2-oxoglutarate dehydrogenase E2 component (dihydrolipoamide succinyltransferase): PLANPX_4512.
4-Aminobutanoate <=> Succinate semialdehyde. 4-Aminobutanoate + 2-Oxoglutarate <=> Succinate semialdehyde + L-Glutamate (R01648, EC 2.6.1.19). Catalysed by 4-aminobutyrate aminotransferase / (S)-3-amino-2-methylpropionate transaminase / 5-aminovalerate transaminase: PLANPX_2916.
L-Glutamate <=> L-Glutamyl-tRNA(Glu). tRNA(Glu) + L-Glutamate + ATP <=> L-Glutamyl-tRNA(Glu) + Diphosphate + AMP (R05578, EC 6.1.1.17). Catalysed by glutamyl-tRNA synthetase: PLANPX_3396, PLANPX_6198.
L-Glutamyl-tRNA(Glu) <=> (S)-4-Amino-5-oxopentanoate. L-Glutamyl-tRNA(Glu) + NADPH + H+ <=> (S)-4-Amino-5-oxopentanoate + tRNA(Glu) + NADP+ (R04109, EC 1.2.1.70). Catalysed by glutamyl-tRNA reductase: PLANPX_6132.
(S)-4-Amino-5-oxopentanoate <=> 5-Aminolevulinate. 5-Aminolevulinate <=> (S)-4-Amino-5-oxopentanoate (R02272, EC 5.4.3.8). Catalysed by glutamate-1-semialdehyde 2,1-aminomutase: PLANPX_2378, PLANPX_2463, PLANPX_2545, PLANPX_3227.
5-Aminolevulinate <=> Porphobilinogen. 2 5-Aminolevulinate <=> Porphobilinogen + 2 H2O (R00036, EC 4.2.1.24). Catalysed by porphobilinogen synthase: PLANPX_2170.
Porphobilinogen <=> Hydroxymethylbilane. 4 Porphobilinogen + H2O <=> Hydroxymethylbilane + 4 Ammonia (R00084, EC 2.5.1.61). Catalysed by hydroxymethylbilane synthase: PLANPX_1502.
Hydroxymethylbilane <=> Uroporphyrinogen III. Hydroxymethylbilane <=> Uroporphyrinogen III + H2O (R03165, EC 4.2.1.75). Catalysed by uroporphyrinogen III methyltransferase / synthase: PLANPX_3694.
Uroporphyrinogen III <=> Precorrin 2. 2 S-Adenosyl-L-methionine + Uroporphyrinogen III <=> 2 S-Adenosyl-L-homocysteine + Precorrin 2 (R03194, EC 2.1.1.107). Catalysed by uroporphyrinogen III methyltransferase / synthase: PLANPX_3694.
3-Phospho-D-glycerate <=> 3-Phosphonooxypyruvate. 3-Phospho-D-glycerate + NAD+ <=> 3-Phosphonooxypyruvate + NADH + H+ (R01513, EC 1.1.1.95). Catalysed by D-3-phosphoglycerate dehydrogenase / 2-oxoglutarate reductase: PLANPX_1019, PLANPX_3332, PLANPX_4483.
D-Fructose 6-phosphate <=> D-Erythrose 4-phosphate. D-Fructose 6-phosphate + Orthophosphate <=> Acetyl phosphate + D-Erythrose 4-phosphate + H2O (R00761, EC 4.1.2.22). Catalysed by xylulose-5-phosphate/fructose-6-phosphate phosphoketolase: PLANPX_1907, PLANPX_3050, PLANPX_3873, PLANPX_3936.
D-Fructose 6-phosphate <=> D-Fructose 1,6-bisphosphate. Diphosphate + D-Fructose 6-phosphate <=> Orthophosphate + D-Fructose 1,6-bisphosphate (R00764, EC 2.7.1.90). Catalysed by ATP-dependent phosphofructokinase / diphosphate-dependent phosphofructokinase: PLANPX_1431, PLANPX_4610.
D-Ribose 5-phosphate <=> 5-Phospho-alpha-D-ribose 1-diphosphate. ATP + D-Ribose 5-phosphate <=> AMP + 5-Phospho-alpha-D-ribose 1-diphosphate (R01049, EC 2.7.6.1). Catalysed by ribose-phosphate pyrophosphokinase: PLANPX_1399, PLANPX_5229.
L-Serine <=> O-Acetyl-L-serine. L-Serine + Acetyl-CoA <=> O-Acetyl-L-serine + CoA (R00586, EC 2.3.1.30). Catalysed by serine O-acetyltransferase: PLANPX_1538, PLANPX_3704.
Hydrogen sulfide + O-Acetyl-L-serine <=> Acetate + L-Cysteine. O-Acetyl-L-serine + Hydrogen sulfide <=> L-Cysteine + Acetate (R00897, EC 2.5.1.47). Catalysed by cysteine synthase: PLANPX_2733.
L-Serine <=> 5,10-Methylenetetrahydromethanopterin. L-Serine + 5,6,7,8-Tetrahydromethanopterin <=> 5,10-Methylenetetrahydromethanopterin + Glycine + H2O (R09099, EC 2.1.2.1). Catalysed by glycine hydroxymethyltransferase: PLANPX_5617.
5,10-Methylenetetrahydromethanopterin <=> 5,10-Methenyltetrahydromethanopterin. 5,10-Methylenetetrahydromethanopterin + NADP+ <=> 5,10-Methenyltetrahydromethanopterin + NADPH (R08059, EC 1.5.1.-). Catalysed by methylenetetrahydrofolate/methylenetetrahydromethanopterin dehydrogenase (NADP+): PLANPX_0555.
2-Phospho-D-glycerate <=> 3-Phospho-D-glycerate (R01518, EC 5.4.2.12). Catalysed by 2,3-bisphosphoglycerate-independent phosphoglycerate mutase: PLANPX_1285, PLANPX_5561.
alpha-D-Glucose 6-phosphate <=> beta-D-Fructose 6-phosphate (R02740, EC 5.3.1.9). Catalysed by glucose-6-phosphate isomerase: PLANPX_5560.
4-Hydroxybenzoate <=> Phenol. 4-Hydroxybenzoate <=> Phenol + CO2 (R01238, EC 4.1.1.61). Catalysed by flavin prenyltransferase: PLANPX_4479.
3,4-Dihydroxybenzoate <=> 3-Carboxy-cis,cis-muconate. 3,4-Dihydroxybenzoate + Oxygen <=> 3-Carboxy-cis,cis-muconate (R01631, EC 1.13.11.3). Catalysed by protocatechuate 3,4-dioxygenase, beta subunit: PLANPX_0168.
Formate <=> CO2. Formate + NAD+ <=> H+ + CO2 + NADH (R00519, EC 1.17.1.9). Catalysed by formate dehydrogenase iron-sulfur subunit: PLANPX_5640.
Formylmethanofuran <=> Formate. Formylmethanofuran + H2O <=> Formate + Methanofuran (R08060, EC 1.2.7.12). Catalysed by formylmethanofuran dehydrogenase subunit A: PLANPX_5112; formylmethanofuran dehydrogenase subunit B: PLANPX_5107; formylmethanofuran dehydrogenase subunit C: PLANPX_5114.
Formaldehyde <=> 5,10-Methylenetetrahydromethanopterin. 5,6,7,8-Tetrahydromethanopterin + Formaldehyde <=> 5,10-Methylenetetrahydromethanopterin + H2O (R08058, EC 4.2.1.147). Catalysed by 5,6,7,8-tetrahydromethanopterin hydro-lyase: PLANPX_0556.
L-Aspartate 4-semialdehyde <=> (2S,4S)-4-Hydroxy-2,3,4,5-tetrahydrodipicolinate. L-Aspartate 4-semialdehyde + Pyruvate <=> (2S,4S)-4-Hydroxy-2,3,4,5-tetrahydrodipicolinate + H2O (R10147, EC 4.3.3.7). Catalysed by 4-hydroxy-tetrahydrodipicolinate synthase: PLANPX_2714, PLANPX_3325.
3-Hydroxypimeloyl-CoA <=> 3-Oxopimeloyl-CoA. 3-Hydroxypimeloyl-CoA + NAD+ <=> 3-Oxopimeloyl-CoA + NADH + H+ (R05305, EC 1.1.1.35). Catalysed by 3-hydroxyacyl-CoA dehydrogenase / enoyl-CoA hydratase / 3-hydroxybutyryl-CoA epimerase / enoyl-CoA isomerase: PLANPX_6167.
3-Oxopimeloyl-CoA <=> Glutaryl-CoA. 3-Oxopimeloyl-CoA + CoA <=> Glutaryl-CoA + Acetyl-CoA (R05586, EC 2.3.1.16). Catalysed by acetyl-CoA acyltransferase: PLANPX_6166.
D-Tagaturonate <=> D-Fructuronate (R11624, EC 5.1.2.7). Catalysed by tagaturonate epimerase: PLANPX_4447.
Xanthine <=> Urate. Xanthine + NAD+ + H2O <=> Urate + NADH + H+ (R02103, EC 1.17.1.4). Catalysed by xanthine dehydrogenase small subunit: PLANPX_2321; xanthine dehydrogenase large subunit: PLANPX_2320.
Urate <=> 5-Hydroxyisourate. Urate + Oxygen + H2O <=> 5-Hydroxyisourate + Hydrogen peroxide (R02106, EC 1.7.3.3). Catalysed by urate oxidase: PLANPX_2074.
5-Hydroxyisourate <=> 5-Hydroxy-2-oxo-4-ureido-2,5-dihydro-1H-imidazole-5-carboxylate. 5-Hydroxyisourate + H2O <=> 5-Hydroxy-2-oxo-4-ureido-2,5-dihydro-1H-imidazole-5-carboxylate (R06601, EC 3.5.2.17). Catalysed by 5-hydroxyisourate hydrolase: PLANPX_2071.
5-Hydroxy-2-oxo-4-ureido-2,5-dihydro-1H-imidazole-5-carboxylate <=> (S)-Allantoin. 5-Hydroxy-2-oxo-4-ureido-2,5-dihydro-1H-imidazole-5-carboxylate <=> (S)-Allantoin + CO2 (R06604, EC 4.1.1.97). Catalysed by 2-oxo-4-hydroxy-4-carboxy-5-ureidoimidazoline decarboxylase: PLANPX_2072.
(S)-Allantoin <=> Allantoate. (S)-Allantoin + H2O <=> Allantoate (R02425, EC 3.5.2.5). Catalysed by allantoinase: PLANPX_2073.
Ammonia <=> L-Glutamine. ATP + L-Glutamate + Ammonia <=> ADP + Orthophosphate + L-Glutamine (R00253, EC 6.3.1.2). Catalysed by glutamine synthetase: PLANPX_0328, PLANPX_0329.
(S)-Ureidoglycolate <=> Ammonia + CO2. (S)-Ureidoglycolate + H2O <=> Glyoxylate + 2 Ammonia + CO2 (R00469, EC 3.5.1.116). Catalysed by ureidoglycolate amidohydrolase: PLANPX_2075.
Allantoate <=> (S)-Ureidoglycine. Allantoate + H2O <=> (S)-Ureidoglycine + Ammonia + CO2 (R02423, EC 3.5.3.9). Catalysed by allantoate deiminase: PLANPX_2322.
(S)-Ureidoglycine <=> (S)-Ureidoglycolate. (S)-Ureidoglycine + H2O <=> (S)-Ureidoglycolate + Ammonia (R05554, EC 3.5.3.26). Catalysed by (S)-ureidoglycine aminohydrolase: PLANPX_2323.
1,3,7-Trimethyluric acid <=> 3,6,8-Trimethylallantoin. 1,3,7-Trimethyluric acid + Oxygen + 2 H2O <=> 3,6,8-Trimethylallantoin + CO2 + Hydrogen peroxide (R07981, EC 1.7.3.3). Catalysed by urate oxidase: PLANPX_2074.
3'-Phosphoadenylyl sulfate <=> Adenylyl sulfate. 3'-Phosphoadenylyl sulfate + H2O <=> Adenylyl sulfate + Orthophosphate (R00508, EC 3.1.3.7). Catalysed by 3'(2'), 5'-bisphosphate nucleotidase / inositol polyphosphate 1-phosphatase: PLANPX_1320.
O-Succinyl-L-homoserine + Hydrogen sulfide <=> L-Homocysteine + Succinate (R01288, EC 2.5.1.48). Catalysed by cystathionine gamma-synthase: PLANPX_0606, PLANPX_2292.
Methanethiol <=> Dimethyl sulfide. S-Adenosyl-L-methionine + Methanethiol <=> S-Adenosyl-L-homocysteine + Dimethyl sulfide (R11546, EC 2.1.1.334). Catalysed by methanethiol S-methyltransferase: PLANPX_1065, PLANPX_3038, PLANPX_3920.
UDP-glucose <=> UDP-glucuronate. UDP-glucose + H2O + 2 NAD+ <=> UDP-glucuronate + 2 NADH + 2 H+ (R00286, EC 1.1.1.22). Catalysed by UDPglucose 6-dehydrogenase: PLANPX_0118.
(R)-Lactate <=> Pyruvate. (R)-Lactate + NAD+ <=> Pyruvate + NADH + H+ (R00704, EC 1.1.1.28). Catalysed by D-lactate dehydrogenase: PLANPX_1535, PLANPX_5558.
Ethanol <=> Acetaldehyde. Ethanol + NADP+ <=> Acetaldehyde + NADPH + H+ (R00746, EC 1.1.1.2). Catalysed by alcohol/geraniol dehydrogenase (NADP+): PLANPX_4105; alcohol dehydrogenase (NADP+): PLANPX_1543.
Ethanol <=> Acetaldehyde. Ethanol + NAD+ <=> Acetaldehyde + NADH + H+ (R00754, EC 1.1.1.1). Catalysed by alcohol dehydrogenase, propanol-preferring: PLANPX_1627, PLANPX_2762.
D-Fructose 1-phosphate <=> Glycerone phosphate. D-Fructose 1-phosphate <=> Glycerone phosphate + D-Glyceraldehyde (R02568, EC 4.1.2.13). Catalysed by fructose-bisphosphate aldolase, class II: PLANPX_5985.
D-Glucose 1-phosphate <=> alpha-D-Glucose. D-Glucose 1-phosphate + H2O <=> alpha-D-Glucose + Orthophosphate (R00947, EC 3.1.3.10). Catalysed by glucose-1-phosphatase: PLANPX_5504.
alpha-D-Glucose <=> beta-D-Glucose (R01602, EC 5.1.3.3). Catalysed by aldose 1-epimerase: PLANPX_2012, PLANPX_2189.
beta-D-Glucose <=> D-Glucono-1,5-lactone. beta-D-Glucose + NAD+ <=> D-Glucono-1,5-lactone + NADH + H+ (R01520, EC 1.1.1.47). Catalysed by glucose 1-dehydrogenase: PLANPX_3336, PLANPX_5454.
D-Glucono-1,5-lactone <=> D-Gluconic acid. D-Glucono-1,5-lactone + H2O <=> D-Gluconic acid (R01519, EC 3.1.1.17). Catalysed by gluconolactonase: PLANPX_3312, PLANPX_5447.
beta-D-Glucose <=> D-Glucono-1,5-lactone. beta-D-Glucose + NADP+ <=> D-Glucono-1,5-lactone + NADPH + H+ (R01521, EC 1.1.1.47). Catalysed by glucose 1-dehydrogenase: PLANPX_3336, PLANPX_5454.
beta-D-Glucose <=> beta-D-Glucose 6-phosphate. ATP + beta-D-Glucose <=> ADP + beta-D-Glucose 6-phosphate (R01600, EC 2.7.1.2). Catalysed by glucokinase: PLANPX_0587, PLANPX_2179.
beta-D-Glucose <=> beta-D-Glucose 6-phosphate. Polyphosphate + beta-D-Glucose <=> Polyphosphate + beta-D-Glucose 6-phosphate (R02187, EC 2.7.1.63). Catalysed by polyphosphate glucokinase: PLANPX_1881.
alpha-D-Glucose <=> alpha-D-Glucose 6-phosphate. ATP + alpha-D-Glucose <=> ADP + alpha-D-Glucose 6-phosphate (R01786, EC 2.7.1.2). Catalysed by glucokinase: PLANPX_0587, PLANPX_2179.
alpha-D-Glucose <=> alpha-D-Glucose 6-phosphate. Polyphosphate + alpha-D-Glucose <=> Polyphosphate + alpha-D-Glucose 6-phosphate (R02189, EC 2.7.1.63). Catalysed by polyphosphate glucokinase: PLANPX_1881.
D-Glucose 1-phosphate <=> alpha-D-Glucose 6-phosphate (R00959, EC 5.4.2.2). Catalysed by phosphoglucomutase: PLANPX_1824.
Benzoyl phosphate <=> Benzoate. Benzoyl phosphate + H2O <=> Benzoate + Orthophosphate (R01421, EC 3.6.1.7). Catalysed by acylphosphatase: PLANPX_2029.
O-Phospho-L-homoserine <=> L-Threonine. O-Phospho-L-homoserine + H2O <=> L-Threonine + Orthophosphate (R01466, EC 4.2.3.1). Catalysed by threonine synthase: PLANPX_0653, PLANPX_4458.
L-Threonine <=> Glycine. L-Threonine <=> Glycine + Acetaldehyde (R00751, EC 4.1.2.48). Catalysed by threonine aldolase: PLANPX_1525, PLANPX_3667.
L-Homoserine <=> L-Aspartate 4-semialdehyde. L-Homoserine + NAD+ <=> L-Aspartate 4-semialdehyde + NADH + H+ (R01773, EC 1.1.1.3). Catalysed by homoserine dehydrogenase: PLANPX_1283.
L-Homoserine <=> L-Aspartate 4-semialdehyde. L-Homoserine + NADP+ <=> L-Aspartate 4-semialdehyde + NADPH + H+ (R01775, EC 1.1.1.3). Catalysed by homoserine dehydrogenase: PLANPX_1283.
(S)-Lactate <=> Pyruvate. (S)-Lactate + NAD+ <=> Pyruvate + NADH + H+ (R00703, EC 1.1.1.27). Catalysed by L-lactate dehydrogenase: PLANPX_6053.
epsilon-Caprolactone <=> 6-Hydroxyhexanoic acid. epsilon-Caprolactone + H2O <=> 6-Hydroxyhexanoic acid (R03751, EC 3.1.1.17). Catalysed by gluconolactonase: PLANPX_3312, PLANPX_5447.
LL-2,6-Diaminoheptanedioate <=> meso-2,6-Diaminoheptanedioate (R02735, EC 5.1.1.7). Catalysed by diaminopimelate epimerase: PLANPX_3764.
meso-2,6-Diaminoheptanedioate <=> L-Lysine. meso-2,6-Diaminoheptanedioate <=> L-Lysine + CO2 (R00451, EC 4.1.1.20). Catalysed by diaminopimelate decarboxylase: PLANPX_5551.
L-Fuculose 1-phosphate <=> (S)-Lactaldehyde + Glycerone phosphate. L-Fuculose 1-phosphate <=> Glycerone phosphate + (S)-Lactaldehyde (R02262, EC 4.1.2.17). Catalysed by L-fuculose-phosphate aldolase: PLANPX_2513.
D-Allose 6-phosphate <=> D-Allulose 6-phosphate (R09030, EC 5.3.1.6). Catalysed by ribose 5-phosphate isomerase B: PLANPX_1526, PLANPX_1665.
Geraniol <=> Geranial. Geraniol + NADP+ <=> Geranial + NADPH + H+ (R03581, EC 1.1.1.183). Catalysed by alcohol/geraniol dehydrogenase (NADP+): PLANPX_4105.
7-Methyl-3-oxo-6-octenoyl-CoA <=> 5-Methylhex-4-enoyl-CoA + Acetyl-CoA. 7-Methyl-3-oxo-6-octenoyl-CoA + CoA <=> 5-Methylhex-4-enoyl-CoA + Acetyl-CoA (R08091, EC 2.3.1.16). Catalysed by acetyl-CoA acyltransferase: PLANPX_6166.
(2E)-5-Methylhexa-2,4-dienoyl-CoA <=> 3-Hydroxy-5-methylhex-4-enoyl-CoA. (2E)-5-Methylhexa-2,4-dienoyl-CoA + H2O <=> 3-Hydroxy-5-methylhex-4-enoyl-CoA (R08093, EC 4.2.1.17). Catalysed by 3-hydroxyacyl-CoA dehydrogenase / enoyl-CoA hydratase / 3-hydroxybutyryl-CoA epimerase / enoyl-CoA isomerase: PLANPX_6167.
3-Hydroxy-5-methylhex-4-enoyl-CoA <=> 5-Methyl-3-oxo-4-hexenoyl-CoA. 3-Hydroxy-5-methylhex-4-enoyl-CoA + NAD+ <=> 5-Methyl-3-oxo-4-hexenoyl-CoA + NADH + H+ (R08094, EC 1.1.1.35). Catalysed by 3-hydroxyacyl-CoA dehydrogenase / enoyl-CoA hydratase / 3-hydroxybutyryl-CoA epimerase / enoyl-CoA isomerase: PLANPX_6167.
5-Methyl-3-oxo-4-hexenoyl-CoA <=> 3-Methylcrotonyl-CoA. 5-Methyl-3-oxo-4-hexenoyl-CoA + CoA <=> 3-Methylcrotonyl-CoA + Acetyl-CoA (R08095, EC 2.3.1.16). Catalysed by acetyl-CoA acyltransferase: PLANPX_6166.
O-Phospho-L-serine <=> 3-Phosphonooxypyruvate. O-Phospho-L-serine + 2-Oxoglutarate <=> 3-Phosphonooxypyruvate + L-Glutamate (R04173, EC 2.6.1.52). Catalysed by phosphoserine aminotransferase: PLANPX_4482.
2,3,4,5-Tetrahydrodipicolinate <=> (2S,4S)-4-Hydroxy-2,3,4,5-tetrahydrodipicolinate. 2,3,4,5-Tetrahydrodipicolinate + NAD+ + H2O <=> (2S,4S)-4-Hydroxy-2,3,4,5-tetrahydrodipicolinate + NADH + H+ (R04198, EC 1.17.1.8). Catalysed by 4-hydroxy-tetrahydrodipicolinate reductase: PLANPX_4456.
2,3,4,5-Tetrahydrodipicolinate <=> (2S,4S)-4-Hydroxy-2,3,4,5-tetrahydrodipicolinate. 2,3,4,5-Tetrahydrodipicolinate + NADP+ + H2O <=> (2S,4S)-4-Hydroxy-2,3,4,5-tetrahydrodipicolinate + NADPH + H+ (R04199, EC 1.17.1.8). Catalysed by 4-hydroxy-tetrahydrodipicolinate reductase: PLANPX_4456.
3-Chloro-cis,cis-muconate <=> Protoanemonin. 3-Chloro-cis,cis-muconate <=> Protoanemonin + Hydrochloric acid + CO2 (R05390, EC 5.5.1.1). Catalysed by muconate cycloisomerase: PLANPX_4803.
N-Succinyl-LL-2,6-diaminoheptanedioate <=> N-Succinyl-2-L-amino-6-oxoheptanedioate. N-Succinyl-LL-2,6-diaminoheptanedioate + 2-Oxoglutarate <=> N-Succinyl-2-L-amino-6-oxoheptanedioate + L-Glutamate (R04475, EC 2.6.1.17). Catalysed by acetylornithine/N-succinyldiaminopimelate aminotransferase: PLANPX_1396.
Chloroacetaldehyde <=> Chloroacetic acid. Chloroacetaldehyde + NAD+ + H2O <=> Chloroacetic acid + NADH + H+ (R05286, EC 1.2.1.3). Catalysed by aldehyde dehydrogenase (NAD+): PLANPX_1962.
4-Methylmuconolactone <=> 3-Methyl-cis,cis-hexadienedioate (R05300, EC 5.5.1.1). Catalysed by muconate cycloisomerase: PLANPX_4803.
trans-3-Chloro-2-propene-1-ol <=> trans-3-Chloroallyl aldehyde. trans-3-Chloro-2-propene-1-ol + NAD+ <=> trans-3-Chloroallyl aldehyde + NADH + H+ (R05233, EC 1.1.1.1). Catalysed by alcohol dehydrogenase, propanol-preferring: PLANPX_1627, PLANPX_2762.
trans-3-Chloroallyl aldehyde <=> trans-3-Chloroacrylic acid. trans-3-Chloroallyl aldehyde + H2O <=> trans-3-Chloroacrylic acid + 2 H+ (R05237, EC 1.2.1.3). Catalysed by aldehyde dehydrogenase (NAD+): PLANPX_1962.
cis-3-Chloro-2-propene-1-ol <=> cis-3-Chloroallyl aldehyde. cis-3-Chloro-2-propene-1-ol + NAD+ <=> cis-3-Chloroallyl aldehyde + NADH + H+ (R05234, EC 1.1.1.1). Catalysed by alcohol dehydrogenase, propanol-preferring: PLANPX_1627, PLANPX_2762.
cis-3-Chloroallyl aldehyde <=> cis-3-Chloroacrylic acid. cis-3-Chloroallyl aldehyde + H2O <=> cis-3-Chloroacrylic acid + 2 H+ (R05238, EC 1.2.1.3). Catalysed by aldehyde dehydrogenase (NAD+): PLANPX_1962.
Benzoylacetyl-CoA <=> Benzoyl-CoA. Benzoylacetyl-CoA + CoA <=> Benzoyl-CoA + Acetyl-CoA (R05506, EC 2.3.1.16). Catalysed by acetyl-CoA acyltransferase: PLANPX_6166.
Phenylpropanoate <=> cis-3-(Carboxy-ethyl)-3,5-cyclo-hexadiene-1,2-diol. Phenylpropanoate + Oxygen + NADH + H+ <=> cis-3-(Carboxy-ethyl)-3,5-cyclo-hexadiene-1,2-diol + NAD+ (R06782, EC 1.14.12.19). Catalysed by 3-phenylpropionate/trans-cinnamate dioxygenase ferredoxin component: PLANPX_2818.
1-Hydroxymethylnaphthalene <=> 1-Naphthaldehyde. 1-Hydroxymethylnaphthalene + NAD+ <=> 1-Naphthaldehyde + NADH + H+ (R06917, EC 1.1.1.1). Catalysed by alcohol dehydrogenase, propanol-preferring: PLANPX_1627, PLANPX_2762.
(2-Naphthyl)methanol <=> 2-Naphthaldehyde. (2-Naphthyl)methanol + NAD+ <=> 2-Naphthaldehyde + NADH + H+ (R06927, EC 1.1.1.1). Catalysed by alcohol dehydrogenase, propanol-preferring: PLANPX_1627, PLANPX_2762.
Trinitrotoluene <=> 4-Hydroxylamino-2,6-dinitrotoluene. Trinitrotoluene + 2 NADPH + 2 H+ <=> 4-Hydroxylamino-2,6-dinitrotoluene + 2 NADP+ + H2O (R08014, EC 1.-.-.-). Catalysed by N-ethylmaleimide reductase: PLANPX_2837.
Trinitrotoluene <=> 4-Hydroxylamino-2,6-dinitrotoluene. Trinitrotoluene + 2 NADH + 2 H+ <=> 4-Hydroxylamino-2,6-dinitrotoluene + 2 NAD+ + H2O (R08017, EC 1.-.-.-). Catalysed by N-ethylmaleimide reductase: PLANPX_2837.
Trinitrotoluene <=> 2-Hydroxylamino-4,6-dinitrotoluene. Trinitrotoluene + 2 NADH + 2 H+ <=> 2-Hydroxylamino-4,6-dinitrotoluene + 2 NAD+ + H2O (R08042, EC 1.-.-.-). Catalysed by N-ethylmaleimide reductase: PLANPX_2837.
Nerol <=> cis-Citral. Nerol + NADP+ <=> cis-Citral + NADPH + H+ (R08083, EC 1.1.1.183). Catalysed by alcohol/geraniol dehydrogenase (NADP+): PLANPX_4105.
3-Fluoro-cis,cis-muconate <=> 4-Fluoromuconolactone (R08116, EC 5.5.1.1). Catalysed by muconate cycloisomerase: PLANPX_4803.
L-Fucose <=> L-Fucono-1,5-lactone. L-Fucose + NAD+ <=> L-Fucono-1,5-lactone + NADH + H+ (R08926, EC 1.1.1.122). Catalysed by D-threo-aldose 1-dehydrogenase: PLANPX_3532, PLANPX_5567.
L-Fucono-1,5-lactone <=> L-Fuconate. L-Fucono-1,5-lactone + H2O <=> L-Fuconate (R10689, EC 3.1.1.120). Catalysed by L-fucono-1,5-lactonase: PLANPX_2965.
L-Fuconate <=> 2-Dehydro-3-deoxy-L-fuconate. L-Fuconate <=> 2-Dehydro-3-deoxy-L-fuconate + H2O (R03688, EC 4.2.1.68). Catalysed by L-fuconate dehydratase: PLANPX_2961.
2-Aminoethylphosphonate <=> Phosphonoacetaldehyde. 2-Aminoethylphosphonate + Oxygen + H2O <=> Phosphonoacetaldehyde + Ammonia + Hydrogen peroxide (R13389, EC 1.5.3.27). Catalysed by 2-(methylaminoethyl)phosphonate oxidase: PLANPX_2551.
3,24-Dioxocholest-4-en-26-oyl-CoA <=> 3-Oxochol-4-en-24-oyl-CoA. 3,24-Dioxocholest-4-en-26-oyl-CoA + CoA <=> 3-Oxochol-4-en-24-oyl-CoA + Propanoyl-CoA (R13467, EC 2.3.1.16). Catalysed by acetyl-CoA acyltransferase: PLANPX_6166.
3,22-Dioxochol-4-en-24-oyl-CoA <=> 3-Oxopregnene-20-carboxyl-CoA. 3,22-Dioxochol-4-en-24-oyl-CoA + CoA <=> 3-Oxopregnene-20-carboxyl-CoA + Acetyl-CoA (R13471, EC 2.3.1.16). Catalysed by acetyl-CoA acyltransferase: PLANPX_6166.
3-[(3aS,4S,5R,7aS)-5-Hydroxy-7a-methyl-1-oxooctahydro-1H-inden-4-yl]-3-oxopropanoyl-CoA <=> (3aS,4S,5R,7aS)-5-Hydroxy-7a-methyl-1-oxooctahydro-1H-indene-4-carboxyl-CoA + Acetyl-CoA. 3-[(3aS,4S,5R,7aS)-5-Hydroxy-7a-methyl-1-oxooctahydro-1H-inden-4-yl]-3-oxopropanoyl-CoA + CoA <=> (3aS,4S,5R,7aS)-5-Hydroxy-7a-methyl-1-oxooctahydro-1H-indene-4-carboxyl-CoA + Acetyl-CoA (R13479, EC 2.3.1.16). Catalysed by acetyl-CoA acyltransferase: PLANPX_6166.
9-Carboxy-6-methyl-3,7-dioxononanoyl-CoA <=> 7-Carboxy-4-methyl-5-oxoheptanoyl-CoA. 9-Carboxy-6-methyl-3,7-dioxononanoyl-CoA + CoA <=> 7-Carboxy-4-methyl-5-oxoheptanoyl-CoA + Acetyl-CoA (R13483, EC 2.3.1.16). Catalysed by acetyl-CoA acyltransferase: PLANPX_6166.

## Modules complete in this genome
Pentose phosphate pathway (Pentose phosphate cycle) (M00004)
Pentose phosphate pathway, oxidative phase, glucose-6P => ribulose-5P (M00006)
Pentose phosphate pathway, non-oxidative phase, fructose-6P => ribose-5P (M00007)
Assimilatory sulfate reduction, sulfate => H2S (M00176)
CAM (Crassulacean acid metabolism), dark (M00168)
Methylcitrate cycle (M00982)
